One subsystem of Path2Models BMID000000142555, a genome-scale metabolic model of Helicobacter pylori PeCan18: 1 reaction and 1 gene.
The model assigns no subsystems; reactions are grouped by the KEGG pathway of their KEGG reaction, so a group may be only a fragment of its pathway. Arrows are two-way because the pipeline did not curate directions.

- H2O + benzamide ⇌ NH4(+) + benzoate in the intracellular. Acylamide aminohydrolase (EC 3.5.1.13, 3.5.1.4, 3.5.5.1), encoded by HPPC18_01480.

Subsystem: Aminobenzoate degradation